Amino sugar and nucleotide sugar metabolism in Propionibacterium acnes TypeIA2 P.acn31
Subsystem of Path2Models BMID000000142007, a genome-scale metabolic model of Propionibacterium acnes TypeIA2 P.acn31. It holds 35 reactions and 58 genes.
The model assigns no subsystems; reactions are grouped by the KEGG pathway of their KEGG reaction, so a group may be only a fragment of its pathway. Arrows are two-way because the pipeline did not curate directions.

1. UDP-glucose 4-epimerase, EC 5.1.3.2
   UDP-D-glucose(2-) ⇌ UDP-alpha-D-galactose  (intracellular)
   Genes: TIA2EST36_00340 or MetaCyc_GJUU_65_MONOMER

2. UDP-glucose:alpha-D-galactose-1-phosphate uridylyltransferase, EC 2.7.7.12
   alpha-D-galactose 1-phosphate(2-) + UDP-D-glucose(2-) ⇌ alpha-D-glucose 1-phosphate(2-) + UDP-alpha-D-galactose  (intracellular)

3. alpha-D-Glucose 1-phosphate 1,6-phosphomutase, EC 5.4.2.10, 5.4.2.2, 5.4.2.5, 5.4.2.6, 5.4.2.8
   alpha-D-glucose 6-phosphate(2-) ⇌ alpha-D-glucose 1-phosphate(2-)  (intracellular)
   Genes: TIA2EST36_05460 or MetaCyc_GJUU_1087_MONOMER or MetaCyc_GJUU_1685_MONOMER or MetaCyc_GJUU_1760_MONOMER or MetaCyc_GJUU_2234_MONOMER

4. UTP:alpha-D-glucose-1-phosphate uridylyltransferase, EC 2.7.7.9
   H(+) + diphosphate(3-) + UDP-D-glucose(2-) ⇌ H(+) + UTP (3-) + alpha-D-glucose 1-phosphate(2-)  (intracellular)
   Genes: TIA2EST36_02410 or MetaCyc_GJUU_474_MONOMER

5. ATP:alpha-D-glucose-1-phosphate adenylyltransferase, EC 2.7.7.27
   H(+) + ATP + alpha-D-glucose 1-phosphate(2-) ⇌ diphosphate(3-) + ADP-D-glucose  (intracellular)
   Genes: TIA2EST36_03205 or MetaCyc_GJUU_635_MONOMER

6. UTP:N-acetyl-alpha-D-glucosamine-1-phosphate uridylyltransferase, EC 2.7.7.23
   H(+) + diphosphate(3-) + UDP-N-acetyl-alpha-D-glucosamine(2-) ⇌ H(+) + UTP (3-) + N-acetyl-alpha-D-glucosamine 1-phosphate(2-)  (intracellular)
   Genes: TIA2EST36_02625 or TIA2EST36_04565 or MetaCyc_GJUU_519_MONOMER

7. Acetyl-CoA:D-glucosamine-1-phosphate N-acetyltransferase, EC 2.3.1.157
   H(+) + CoA + N-acetyl-alpha-D-glucosamine 1-phosphate(2-) ⇌ acetyl-CoA(4-) + alpha-D-glucosamine 1-phosphate(1-)  (intracellular)
   Genes: TIA2EST36_02625 or MetaCyc_GJUU_519_MONOMER

8. acetyl-CoA:D-glucosamine-6-phosphate N-acetyltransferase, EC 2.3.1.4
   H(+) + CoA + N-acetyl-D-glucosamine 6-phosphate ⇌ acetyl-CoA(4-) + 2-ammonio-2-deoxy-D-glucopyranose 6-phosphate(1-)  (intracellular)
   Genes: TIA2EST36_02385

9. L-glutamine:D-fructose-6-phosphate isomerase (deaminating), EC 2.6.1.16
   L-glutamine zwitterion + beta-D-fructofuranose 6-phosphate(2-) ⇌ 2-ammonio-2-deoxy-D-glucopyranose 6-phosphate(1-) + L-glutamate  (intracellular)
   Genes: TIA2EST36_08790 or TIA2EST36_02345 or TIA2EST36_10585 or MetaCyc_GJUU_1754_MONOMER

10. D-glucosamine-6-phosphate aminohydrolase (ketol isomerizing), EC 3.5.99.6
   H2O + 2-ammonio-2-deoxy-D-glucopyranose 6-phosphate(1-) ⇌ NH4(+) + beta-D-fructofuranose 6-phosphate(2-)  (intracellular)
   Genes: TIA2EST36_02345 or TIA2EST36_10585 or TIA2EST36_08790 or MetaCyc_GJUU_460_MONOMER

11. alpha-D-Glucose 6-phosphate ketol-isomerase, EC 5.3.1.9
   beta-D-fructofuranose 6-phosphate(2-) ⇌ alpha-D-glucose 6-phosphate(2-)  (intracellular)
   Genes: TIA2EST36_10380 or MetaCyc_GJUU_2069_MONOMER

12. Protein-N(pai)-phosphohistidine:sugar N(pai)-phosphotransferase, EC 2.7.1.69
   2 H(+) + alpha-D-glucose 6-phosphate(2-) + Protein histidine ⇌ D-glucopyranose + Protein N(pi)-phospho-L-histidine  (intracellular)
   Genes: TIA2EST36_01480 or TIA2EST36_01485 or TIA2EST36_03400

13. Protein-N(pai)-phosphohistidine:sugar N(pai)-phosphotransferase, EC 2.7.1.69
   2 H(+) + N-acetyl-beta-muramate 6-phosphate + Protein histidine ⇌ N-acetylmuramate + Protein N(pi)-phospho-L-histidine  (intracellular)
   Genes: TIA2EST36_01480 or TIA2EST36_03400

14. Protein-N(pai)-phosphohistidine:sugar N(pai)-phosphotransferase, EC 2.7.1.69
   2 H(+) + N-acetyl-D-glucosamine 6-phosphate + Protein histidine ⇌ N-acetyl-D-glucosamine + Protein N(pi)-phospho-L-histidine  (intracellular)
   Genes: TIA2EST36_03390 or TIA2EST36_03395

15. chitobiose N-acetylglucosaminohydrolase, EC 3.2.1.52
   N,N'-diacetylchitobiose + H2O ⇌ 2 N-acetyl-D-glucosamine  (intracellular)
   Genes: TIA2EST36_00325 or TIA2EST36_08065 or TIA2EST36_10545 or MetaCyc_GJUU_1610_MONOMER

16. ATP:alpha-D-glucose 6-phosphotransferase, EC 2.7.1.1, 2.7.1.2
   H(+) + alpha-D-glucose 6-phosphate(2-) + ADP ⇌ ATP + alpha-D-glucose  (intracellular)
   Genes: TIA2EST36_03625 or TIA2EST36_10330

17. Polyphosphate:D-glucose 6-phosphotransferase, EC 2.7.1.63
   an oligophosphate + alpha-D-glucose ⇌ an oligophosphate + alpha-D-glucose 6-phosphate(2-)  (intracellular)
   Genes: TIA2EST36_10330 or TIA2EST36_03625

18. D-mannose-6-phosphate aldose-ketose-isomerase, EC 5.3.1.8
   beta-D-fructofuranose 6-phosphate(2-) ⇌ D-mannopyranose 6-phosphate(2-)  (intracellular)
   Genes: TIA2EST36_00050 or TIA2EST36_02205 or MetaCyc_GJUU_8_MONOMER or MetaCyc_GJUU_434_MONOMER

19. D-mannose 6-phosphate 1,6-phosphomutase, EC 5.4.2.8
   alpha-D-mannose 1-phosphate(2-) ⇌ D-mannopyranose 6-phosphate(2-)  (intracellular)
   Genes: TIA2EST36_08445 or MetaCyc_GJUU_1760_MONOMER

20. N-Acetyl-D-glucosamine-6-phosphate amidohydrolase, EC 3.5.1.25
   H2O + N-acetyl-D-glucosamine 6-phosphate ⇌ acetate + 2-ammonio-2-deoxy-D-glucopyranose 6-phosphate(1-)  (intracellular)
   Genes: TIA2EST36_02385 or MetaCyc_GJUU_468_MONOMER

21. D-Glucosamine 1-phosphate 1,6-phosphomutase, EC 5.4.2.10, 5.4.2.2
   alpha-D-glucosamine 1-phosphate(1-) ⇌ 2-ammonio-2-deoxy-D-glucopyranose 6-phosphate(1-)  (intracellular)
   Genes: TIA2EST36_08820 or MetaCyc_GJUU_1760_MONOMER

22. GTP:alpha-D-mannose-1-phosphate guanylyltransferase, EC 2.7.7.13
   H(+) + GTP + alpha-D-mannose 1-phosphate(2-) ⇌ diphosphate(3-) + GDP-alpha-D-mannose  (intracellular)
   Genes: MetaCyc_GJUU_1659_MONOMER

23. GDP:D-mannose-1-phosphate guanylyltransferase, EC 2.7.7.22
   H(+) + GDP-alpha-D-mannose + phosphate ⇌ H(+) + GDP(2-) + alpha-D-mannose 1-phosphate(2-)  (intracellular)
   Genes: MetaCyc_GJUU_1659_MONOMER

24. CTP:alpha-D-glucose-1-phosphate cytidylyltransferase, EC 2.7.7.33
   H(+) + diphosphate(3-) + CDP-D-glucose(2-) ⇌ H(+) + CTP(3-) + alpha-D-glucose 1-phosphate(2-)  (intracellular)

25. ATP:D-galactose 1-phosphotransferase, EC 2.7.1.6
   H(+) + alpha-D-galactose 1-phosphate(2-) + ADP ⇌ ATP + D-galactopyranose  (intracellular)
   Genes: TIA2EST36_10690 or TIA2EST36_11190

26. UDP-N-acetyl-D-glucosamine 2-epimerase, EC 3.2.1.-, 3.2.1.183, 5.1.3.14
   H2O + UDP-N-acetyl-alpha-D-glucosamine(2-) ⇌ H(+) + UDP + N-acetyl-alpha-D-mannosamine  (intracellular)
   Genes: TIA2EST36_00760 or MetaCyc_GJUU_148_MONOMER

27. ATP:N-acyl-D-mannosamine 6-phosphotransferase, EC 2.7.1.59, 2.7.1.60
   H(+) + N-acetyl-D-mannosamine-6-phosphate + ADP ⇌ ATP + N-acetyl-alpha-D-mannosamine  (intracellular)
   Genes: MetaCyc_GJUU_719_MONOMER

28. UDP-N-acetyl-D-glucosamine 2-epimerase, EC 5.1.3.14
   UDP-N-acetyl-alpha-D-glucosamine(2-) ⇌ UDP-N-acetyl-alpha-D-mannosamine  (intracellular)
   Genes: TIA2EST36_00760 or MetaCyc_GJUU_148_MONOMER

29. Phosphoenolpyruvate:UDP-N-acetyl-D-glucosamine 1-carboxyvinyl-transferase, EC 2.5.1.7
   UDP-N-acetyl-alpha-D-glucosamine(2-) + phosphoenolpyruvate ⇌ UDP-N-acetyl-3-O-(1-carboxylatovinyl)-alpha-D-glucosamine + phosphate  (intracellular)
   Genes: TIA2EST36_06075 or MetaCyc_GJUU_1209_MONOMER

30. UDP-N-acetylmuramate:NADP+ oxidoreductase, EC 1.1.1.158
   H(+) + NADH(2-) + UDP-N-acetyl-3-O-(1-carboxylatovinyl)-alpha-D-glucosamine ⇌ UDP-N-acetyl-alpha-D-muramate + NAD(+)  (intracellular)
   Genes: TIA2EST36_09240

31. UDP-glucose:NAD+ 6-oxidoreductase, EC 1.1.1.22
   H2O + UDP-D-glucose(2-) + 2 NAD(+) ⇌ 3 H(+) + 2 NADH(2-) + UDP-alpha-D-glucuronate(3-)  (intracellular)
   Genes: TIA2EST36_02950 or MetaCyc_GJUU_588_MONOMER

32. UDP-N-acetylmuramate:NADP+ oxidoreductase, EC 1.1.1.158
   H(+) + UDP-N-acetyl-3-O-(1-carboxylatovinyl)-alpha-D-glucosamine + NADPH ⇌ NADP(+) + UDP-N-acetyl-alpha-D-muramate  (intracellular)
   Genes: TIA2EST36_09240 or MetaCyc_GJUU_1843_MONOMER

33. N-Acetyl-D-glucosamine 6-phosphate 2-epimerase, EC 5.1.3.9
   N-acetyl-D-glucosamine 6-phosphate ⇌ N-acetyl-D-mannosamine-6-phosphate  (intracellular)
   Genes: TIA2EST36_09755 or MetaCyc_GJUU_290_MONOMER or MetaCyc_GJUU_1953_MONOMER

34. N-acetylmuramate 6-phosphate hydro-lyase (N-acetyl-D-glucosamine 6-phosphate forming), EC 4.2.1.126
   (R)-lactate + N-acetyl-D-glucosamine 6-phosphate ⇌ N-acetyl-beta-muramate 6-phosphate + H2O  (intracellular)
   Genes: TIA2EST36_05635 or MetaCyc_GJUU_1122_MONOMER

35. alpha-L-arabinan arabinofuranohydrolase, EC 3.2.1.55
   H2O + Arabinan ⇌ L-arabinopyranose + Arabinan  (intracellular)
   Genes: TIA2EST36_11290